Pathway: Cyanoamino acid metabolism - Rhodothermus marinus SG0.5JP17-172
KEGG pathway rmg00460
Organism: Rhodothermus marinus SG0.5JP17-172 (Prokaryotes > Bacteria > Rhodothermota > Rhodothermus)
Derived from the reference map by orthology, which does not show that the pathway is active here.
Class: Metabolism > Metabolism of other amino acids

[Reactions]
- L-Asparagine => L-Aspartate. L-Asparagine + H2O <=> L-Aspartate + Ammonia (R00485, EC 3.5.1.1). Catalysed by L-asparaginase: Rhom172_2227; L-asparaginase / beta-aspartyl-peptidase: Rhom172_1191.
- 3-Cyano-L-alanine => gamma-Glutamyl-beta-cyanoalanine. 3-Cyano-L-alanine + L-Glutamate <=> gamma-Glutamyl-beta-cyanoalanine + H2O (R03970, EC 2.3.2.2). Catalysed by gamma-glutamyltranspeptidase / glutathione hydrolase: Rhom172_0764, Rhom172_2557.
- 3-Aminopropiononitrile => gamma-Glutamyl-beta-aminopropiononitrile. 3-Aminopropiononitrile + L-Glutamate <=> gamma-Glutamyl-beta-aminopropiononitrile + H2O (R03971, EC 2.3.2.2). Catalysed by gamma-glutamyltranspeptidase / glutathione hydrolase: Rhom172_0764, Rhom172_2557.
- Dhurrin => (S)-4-Hydroxymandelonitrile. Dhurrin + H2O <=> (S)-4-Hydroxymandelonitrile + beta-D-Glucose (R10035, EC 3.2.1.21). Catalysed by beta-glucosidase: Rhom172_0540, Rhom172_1025, Rhom172_1026, Rhom172_2630.
- Glycine <=> L-Serine. 5,10-Methylenetetrahydrofolate + Glycine + H2O <=> Tetrahydrofolate + L-Serine (R00945, EC 2.1.2.1). Catalysed by glycine hydroxymethyltransferase: Rhom172_0125.
- Prunasin => Mandelonitrile. Prunasin + H2O <=> Mandelonitrile + D-Glucose (R02558, EC 3.2.1.21). Catalysed by beta-glucosidase: Rhom172_0540, Rhom172_1025, Rhom172_1026, Rhom172_2630.
- Amygdalin => Prunasin. Prunasin + D-Glucose <=> Amygdalin + H2O (R02985, EC 3.2.1.21). Catalysed by beta-glucosidase: Rhom172_0540, Rhom172_1025, Rhom172_1026, Rhom172_2630.
- Lotaustralin => (2R)-2-Hydroxy-2-methylbutanenitrile. Lotaustralin + H2O <=> (2R)-2-Hydroxy-2-methylbutanenitrile + beta-D-Glucose (R10039, EC 3.2.1.21). Catalysed by beta-glucosidase: Rhom172_0540, Rhom172_1025, Rhom172_1026, Rhom172_2630.
- Linamarin => Acetone cyanohydrin. Linamarin + H2O <=> Acetone cyanohydrin + beta-D-Glucose (R10040, EC 3.2.1.21). Catalysed by beta-glucosidase: Rhom172_0540, Rhom172_1025, Rhom172_1026, Rhom172_2630.
